Cardiolipin Biosynthesis CL(i-14:0/i-14:0/a-25:0/i-19:0)[rac] (SMP0392797, PW402527)

Organism: Homo sapiens
Category: Metabolite Pathway / Metabolic

Description:
Cardiolipin (CL) is an important component of the inner mitochondrial membrane where it constitutes about 20% of the total lipid composition. It is essential for the optimal function of numerous enzymes that are involved in mitochondrial energy metabolism (Wikipedia). Cardiolipin biosynthesis occurs mainly in the mitochondria, but there also exists an alternative synthesis route for CDP-diacylglycerol that takes place in the endoplasmic reticulum. This second route may supplement this pathway. All membrane-localized enzymes are coloured dark green in the image. First, dihydroxyacetone phosphate (or glycerone phosphate) from glycolysis is used by the cytosolic enzyme glycerol-3-phosphate dehydrogenase [NAD(+)] to synthesize sn-glycerol 3-phosphate. Second, the mitochondrial outer membrane enzyme glycerol-3-phosphate acyltransferase esterifies an acyl-group to the sn-1 position of sn-glycerol 3-phosphate to form 1-acyl-sn-glycerol 3-phosphate (lysophosphatidic acid or LPA). Third, the enzyme 1-acyl-sn-glycerol-3-phosphate acyltransferase converts LPA into phosphatidic acid (PA or 1,2-diacyl-sn-glycerol 3-phosphate) by esterifying an acyl-group to the sn-2 position of the glycerol backbone. PA is then transferred to the inner mitochondrial membrane to continue cardiolipin synthesis. Fourth, magnesium-dependent phosphatidate cytidylyltransferase catalyzes the conversion of PA into CDP-diacylglycerol. Fifth, CDP-diacylglycerol--glycerol-3-phosphate 3-phosphatidyltransferase synthesizes phosphatidylglycerophosphate (PGP). Sixth, phosphatidylglycerophosphatase and protein-tyrosine phosphatase dephosphorylates PGP to form phosphatidylglycerol (PG). Last, cardiolipin synthase catalyzes the synthesis of cardiolipin by transferring a phosphatidyl group from a second CDP-diacylglycerol to PG. It requires a divalent metal cation cofactor.

Reactions among these elements:
1. Dihydroxyacetone phosphate + NADH => Glycerol 3-phosphate + NAD; catalysed by Glycerol-3-phosphate dehydrogenase [NAD(+)], cytoplasmic (GPD1)
2. Isotetradecanoyl-CoA + Glycerol 3-phosphate => Coenzyme A + LysoPA(i-14:0/0:0); catalysed by Glycerol-3-phosphate acyltransferase (GPAM)
3. LysoPA(i-14:0/0:0) + Isotetradecanoyl-CoA => PA(i-14:0/i-14:0) + Coenzyme A; catalysed by 1-Acyl-sn-glycerol-3-phosphate acyltransferase epsilon (AGPAT5)
4. Cytidine triphosphate + PA(i-14:0/i-14:0) => Pyrophosphate + CDP-DG(i-14:0/i-14:0); catalysed by Phosphatidate cytidylyltransferase 2 (CDS2)
5. CDP-DG(i-14:0/i-14:0) + Glycerol 3-phosphate => PGP(i-14:0/i-14:0) + Cytidine monophosphate; catalysed by CDP-diacylglycerol--glycerol-3-phosphate 3-phosphatidyltransferase, mitochondrial (PGS1)

Proteins:
Glycerol-3-phosphate dehydrogenase [NAD(+)], cytoplasmic (GPD1, P21695); 1-Acyl-sn-glycerol-3-phosphate acyltransferase epsilon (AGPAT5, Q9NUQ2); Phosphatidate cytidylyltransferase 2 (CDS2, O95674); CDP-diacylglycerol--glycerol-3-phosphate 3-phosphatidyltransferase, mitochondrial (PGS1, Q32NB8); Phosphatidylglycerophosphatase and protein-tyrosine phosphatase 1 (PTPMT1, Q8WUK0); Cardiolipin synthase (CRLS1, Q9UJA2); Glycerol-3-phosphate acyltransferase

Genes in the diagram:
GPAM

Metabolites:
CDP-DG(a-25:0/i-19:0); CDP-DG(i-14:0/i-14:0); Coenzyme A; Cytidine monophosphate; Cytidine triphosphate; Dihydroxyacetone phosphate; Glycerol 3-phosphate; Hydrogen Ion; Isotetradecanoyl-CoA; LysoPA(i-14:0/0:0); NAD; NADH; PA(i-14:0/i-14:0); PG(16:0/16:0); PGP(i-14:0/i-14:0); Phosphate; Pyrophosphate; Water

References:
PMID 16678169, PMID 21173190, PMID 22409430, PMID 16460752, PMID 24549054, PMID 7772607, PMID 14702039, PMID 17974005